De Novo Triacylglycerol Biosynthesis TG(i-20:0/i-17:0/i-15:0) (SMP0040525, PW041429)

Organism: Homo sapiens
Category: Metabolite Pathway / Metabolic

Description:
A triglyceride (TG, triacylglycerol, TAG, or triacylglyceride) is an ester derived from glycerol and three fatty acids. Triglycerides are the main constituents of body fat in humans and other animals, as well as vegetable fat. They are also present in the blood to enable the bidirectional transference of adipose fat and blood glucose from the liver, and are a major component of human skin oils. (Wikipedia) De novo biosynthesis of triglycerides is also known as the phosphatidic acid pathway, and it is mainly associated with the liver and adipose tissue. All membrane-localized enzymes are coloured dark green in the image. First, dihydroxyacetone phosphate (or glycerone phosphate) from glycolysis is used by the cytosolic enzyme glycerol-3-phosphate dehydrogenase [NAD(+)] to synthesize sn-glycerol 3-phosphate. Second, the mitochondrial outer membrane enzyme glycerol-3-phosphate acyltransferase esterifies an acyl-group to the sn-1 position of sn-glycerol 3-phosphate to form 1-acyl-sn-glycerol 3-phosphate (lysophosphatidic acid or LPA). The next three steps are localized to the endoplasmic reticulum membrane. The enzyme 1-acyl-sn-glycerol-3-phosphate acyltransferase converts LPA into phosphatidic acid (1,2-diacyl-sn-glycerol 3-phosphate) by esterifying an acyl-group to the sn-2 position of the glycerol backbone. Next, magnesium-dependent phosphatidate phosphatase catalyzes the conversion of phosphatidic acid into diacylglycerol. Last, the enzyme diacylglycerol O-acyltransferase synthesizes triacylglycerol from diacylglycerol and a fatty acyl-CoA.

Proteins:
Glycerol-3-phosphate acyltransferase 1, mitochondrial (GPAM, Q9HCL2); Glycerol-3-phosphate dehydrogenase [NAD(+)], cytoplasmic (GPD1, P21695); 1-acyl-sn-glycerol-3-phosphate acyltransferase alpha (AGPAT1, Q99943); Diacylglycerol O-acyltransferase 1 (DGAT1, O75907); Phosphatidate phosphatase LPIN1 (LPIN1, Q14693)

Metabolites:
Coenzyme A; DG(i-20:0/i-17:0/0:0); Dihydroxyacetone phosphate; Glycerol 3-phosphate; Hydrogen Ion; Isoeicosanoyl-CoA; Isoheptadecanoyl-CoA; Isopentadecanoyl-CoA; LPA(i-20:0/0:0); NAD; NADH; PA(i-20:0/i-17:0); Phosphate; TG(i-20:0/i-17:0/i-15:0); Water

Reactions and transport:
1. NADH + Dihydroxyacetone phosphate + Hydrogen Ion => NAD + Glycerol 3-phosphate; catalyst: Glycerol-3-phosphate dehydrogenase [NAD(+)], cytoplasmic (GPD1)
2. Isoeicosanoyl-CoA + Glycerol 3-phosphate => Coenzyme A + LPA(i-20:0/0:0); catalyst: Glycerol-3-phosphate acyltransferase 1, mitochondrial (GPAM)
3. LPA(i-20:0/0:0) + Isoheptadecanoyl-CoA => Coenzyme A + PA(i-20:0/i-17:0); catalyst: 1-acyl-sn-glycerol-3-phosphate acyltransferase alpha (AGPAT1)
4. Water + PA(i-20:0/i-17:0) => DG(i-20:0/i-17:0/0:0) + Phosphate; catalyst: Phosphatidate phosphatase LPIN1 (LPIN1)
5. Isopentadecanoyl-CoA + DG(i-20:0/i-17:0/0:0) => Coenzyme A + TG(i-20:0/i-17:0/i-15:0); catalyst: Diacylglycerol O-acyltransferase 1 (DGAT1)

Linked pathways:
Glycolysis via Dihydroxyacetone phosphate

References:
PMID 18238778, PMID 21873652, PMID 16214399, PMID 8944226, PMID 24549054, PMID 7772607, PMID 14702039, PMID 17974005